Organism: Homo sapiens
Category: Metabolic

Description
A triglyceride (TG, triacylglycerol, TAG, or triacylglyceride) is an ester derived from glycerol and three fatty acids. Triglycerides are the main constituents of body fat in humans and other animals, as well as vegetable fat. They are also present in the blood to enable the bidirectional transference of adipose fat and blood glucose from the liver, and are a major component of human skin oils. (Wikipedia) De novo biosynthesis of triglycerides is also known as the phosphatidic acid pathway, and it is mainly associated with the liver and adipose tissue. All membrane-localized enzymes are coloured dark green in the image. First, dihydroxyacetone phosphate (or glycerone phosphate) from glycolysis is used by the cytosolic enzyme glycerol-3-phosphate dehydrogenase [NAD(+)] to synthesize sn-glycerol 3-phosphate. Second, the mitochondrial outer membrane enzyme glycerol-3-phosphate acyltransferase esterifies an acyl-group to the sn-1 position of sn-glycerol 3-phosphate to form 1-acyl-sn-glycerol 3-phosphate (lysophosphatidic acid or LPA). The next three steps are localized to the endoplasmic reticulum membrane. The enzyme 1-acyl-sn-glycerol-3-phosphate acyltransferase converts LPA into phosphatidic acid (1,2-diacyl-sn-glycerol 3-phosphate) by esterifying an acyl-group to the sn-2 position of the glycerol backbone. Next, magnesium-dependent phosphatidate phosphatase catalyzes the conversion of phosphatidic acid into diacylglycerol. Last, the enzyme diacylglycerol O-acyltransferase synthesizes triacylglycerol from diacylglycerol and a fatty acyl-CoA.

Reactions and transport
1. NADH + Dihydroxyacetone phosphate + Hydrogen Ion => NAD + Glycerol 3-phosphate; catalyst: Glycerol-3-phosphate dehydrogenase [NAD(+)], cytoplasmic (GPD1)
2. Gondoyl-CoA + Glycerol 3-phosphate => Coenzyme A + LPA(20:1(11Z)/0:0); catalyst: Glycerol-3-phosphate acyltransferase 1, mitochondrial (GPAM)
3. Gondoyl-CoA + LPA(20:1(11Z)/0:0) => Coenzyme A + PA(20:1(11Z)/20:1(11Z)); catalyst: 1-acyl-sn-glycerol-3-phosphate acyltransferase alpha (AGPAT1)
4. Water + PA(20:1(11Z)/20:1(11Z)) => Phosphate + DG(20:1(11Z)/20:1(11Z)/0:0); catalyst: Phosphatidate phosphatase LPIN1 (LPIN1)
5. Docosahexaenoyl-CoA + DG(20:1(11Z)/20:1(11Z)/0:0) => Coenzyme A + TG(20:1(11Z)/20:1(11Z)/22:6(4Z,7Z,10Z,13Z,16Z,19Z)); catalyst: Diacylglycerol O-acyltransferase 1 (DGAT1)

Linked pathways
Glycolysis via Dihydroxyacetone phosphate

Proteins
Glycerol-3-phosphate acyltransferase 1, mitochondrial (GPAM, Q9HCL2); Glycerol-3-phosphate dehydrogenase [NAD(+)], cytoplasmic (GPD1, P21695); 1-acyl-sn-glycerol-3-phosphate acyltransferase alpha (AGPAT1, Q99943); Diacylglycerol O-acyltransferase 1 (DGAT1, O75907); Phosphatidate phosphatase LPIN1 (LPIN1, Q14693)

Metabolites
Coenzyme A; DG(20:1(11Z)/20:1(11Z)/0:0); Dihydroxyacetone phosphate; Docosahexaenoyl-CoA; Glycerol 3-phosphate; Gondoyl-CoA; Hydrogen Ion; LPA(20:1(11Z)/0:0); NAD; NADH; PA(20:1(11Z)/20:1(11Z)); Phosphate; TG(20:1(11Z)/20:1(11Z)/22:6(4Z,7Z,10Z,13Z,16Z,19Z)); Water

References
PMID 18238778, PMID 21873652, PMID 16214399, PMID 8944226, PMID 24549054, PMID 7772607, PMID 14702039, PMID 17974005

Pathway: De Novo Triacylglycerol Biosynthesis TG(20:1(11Z)/20:1(11Z)/22:6(4Z,7Z,10Z,13Z,16Z,19Z)) (SMP0022754, PW023629)